A KEGG organism pathway
Organism: Francisella tularensis subsp. holarctica VT68 (Prokaryotes > Bacteria > other Gammaproteobacteria > Francisella)
Genes are placed on KEGG's reference pathway by orthology. The organism may not use every step.

Reactions:
  Phenylpyruvate <=> L-Phenylalanine. L-Phenylalanine + 2-Oxoglutarate <=> Phenylpyruvate + L-Glutamate (R00694, EC 2.6.1.1). Catalysed by aspartate aminotransferase: CH67_676, CH67_1119.
  L-Phenylalanine => 2-Phenylacetamide. L-Phenylalanine + Oxygen <=> 2-Phenylacetamide + CO2 (R00698, EC 1.11.1.21). Catalysed by catalase-peroxidase: katG (CH67_1901).

Name of this pathway: Phenylalanine metabolism - Francisella tularensis subsp. holarctica VT68
KEGG pathway ftv00360
Class: Metabolism > Amino acid metabolism
